One subsystem of S. aureus iSB619 (desmondlun/MOST), a genome-scale metabolic model of Staphylococcus aureus subsp. aureus N315: 6 reactions and 5 genes.

1. [acyl-carrier-protein] phosphodiesterase, EC 3.1.4.14
   acyl carrier protein + H2O => apoprotein + H+ + Pantetheine 4'-phosphate  (model)
   Genes: SA0204

2. GTP cyclohydrolase I, EC 3.5.4.16
   GTP + H2O <=> 2-Amino-4-hydroxy-6-(erythro-1,2,3-trihydroxypropyl)dihydropteridine triphosphate + Formate + H+  (model)
   Genes: SA0683

3. Heme O synthase, EC 2.5.1.-
   Farnesyl diphosphate + H2O + Protoheme => Heme O + Diphosphate  (model)
   Genes: SA0965

4. _5,10-methylenetetrahydrofolate reductase (NADH), EC 1.5.1.20
   2 H+ + 5,10-Methylenetetrahydrofolate + NADH => 5-Methyltetrahydrofolate + NAD+  (model)

5. nicotinate-nucleotide adenylyltransferase, EC 2.7.7.18
   ATP + H+ + Nicotinate D-ribonucleotide => Deamino-NAD+ + Diphosphate  (model)
   Genes: SA1422

6. naphthoate synthase (reversible), EC 4.1.3.36
   O-Succinylbenzoyl-CoA <=> CoA + 1,4-Dihydroxy-2-naphthoate  (model)
   Genes: SA0898

Subsystem: Vitamins & Cofactor Biosynthesis